Benzoate degradation in Legionella pneumophila
Subsystem of 446.995 (emmamglass/PATHGENN), a genome-scale metabolic model of Legionella pneumophila. It holds 9 reactions and 12 genes.
The model file names no subsystems; reactions are grouped by the subsystem or pathway that their identifiers have in BiGG, VMH, KEGG or MetaCyc, so a group may be only a fragment of its pathway.
Identifiers like lpf:lpl1305 are KEGG genes, often of other species, which seem to stand in for this genome's matching genes.

1. 3-hydroxypimeloyl-CoA:NAD+ oxidoreductase (rxn03617_c), EC 1.1.1.259
   3-Hydroxypimelyl-CoA + NAD <=> 3-Ketopimelyl-CoA + NADH + H+  (cytosol)
   Genes: lpf:lpl1305 or lpf:lpl1429

2. dicarboxylate 3oxoacyl-coa thiolase (c7:0) (rxn03866_c), EC 2.3.1.-
   CoA + 3-Ketopimelyl-CoA <=> Acetyl-CoA + Glutaryl-CoA  (cytosol)
   Genes: lpn:lpg1353

3. 2,5-Dihydro-5-oxofuran-2-acetate lyase (decyclizing) (rxn15641_c), EC 5.5.1.1
   cis,cis-Muconate + H+ <=> (+)-Muconolactone  (cytosol)
   Genes: bgm:CAL15_16890

4. 4-Hydroxy-4-Methyl-2-Oxoglutarate Pyruvate-Lyase (Pyruvate-Forming) (rxn00004_c), EC 4.1.3.17
   Parapyruvate <=> 2 Pyruvate  (cytosol)
   Genes: lgt:E4T54_09495

5. 4-Carboxy-4-Hydroxy-2-Oxoadipate Oxaloacetate-Lyase (Pyruvate-Forming) (rxn00255_c), EC 4.1.3.17
   4-Carboxy-4-hydroxy-2-oxoadipate <=> Pyruvate + Oxaloacetate  (cytosol)
   Genes: lgt:E4T54_09495

6. (S)-3-Hydroxybutanoyl-CoA:NADP+ oxidoreductase (rxn34632_c), EC 1.1.1.157
   NADPH + H+ + Acetoacetyl-CoA <=> NADP + (S)-3-Hydroxybutyryl-CoA  (cytosol)
   Genes: lpf:lpl1912

7. 4-Carboxymuconolactone carboxy-lyase (rxn02483_c), EC 4.1.1.44
   4-Carboxymuconolactone + H+ => CO2 + 3-oxoadipate-enol-lactone  (cytosol)
   Genes: ssy:SLG_31320 or fad:CDH04_06500

8. 4-Carboxymethylbut-3-en-4-olide enol-lactonohydrolase (rxn02144_c), EC 3.1.1.24
   3-oxoadipate-enol-lactone + H2O <=> 3-Oxoadipate + H+  (cytosol)
   Genes: paee:R70331_27530 or flu:CHH17_10350 or bfz:BAU07_21705

9. 2-Pyrone-4,6-dicarboxylate lactonohydrolase (rxn02980_c), EC 3.1.1.57
   2-Pyrone-4,6-dicarboxylate + H2O <=> 4-Carboxy-2-hydroxyhexa-2,4-dienedioate + H+  (cytosol)
   Genes: bmul:NP80_1640